Tryptophan metabolism - Streptococcus constellatus subsp. pharyngis C818
KEGG pathway scos00380
Organism: Streptococcus constellatus subsp. pharyngis C818 (Prokaryotes > Bacteria > Bacilli > Streptococcus)
Projected from a reference pathway through KEGG orthologs, so not all of it need apply to this organism.
Class: Metabolism > Amino acid metabolism

Reactions:
  2-Oxoadipate => Glutaryl-CoA. 2-Oxoadipate + CoA + NAD+ <=> Glutaryl-CoA + CO2 + NADH + H+ (R01933, EC 1.2.1.-). Catalysed by dihydrolipoyl dehydrogenase: acoL (SCR2_0864).
  Glutaryl-CoA => Crotonoyl-CoA. Glutaryl-CoA + Electron-transferring flavoprotein <=> Crotonoyl-CoA + Reduced electron-transferring flavoprotein + CO2 (R02488, EC 1.3.8.6). Catalysed by glutaryl-CoA dehydrogenase: SCR2_0886.
  Acetoacetyl-CoA => Acetyl-CoA. 2 Acetyl-CoA <=> CoA + Acetoacetyl-CoA (R00238, EC 2.3.1.9). Catalysed by acetyl-CoA C-acetyltransferase: SCR2_0884.
